AGORA2 Helicobacter pylori HLJHP253: Aminosugar metabolism
Organism: Helicobacter pylori HLJHP253
10 reactions and 12 genes.
Reactions are grouped by the subsystem they have in other AGORA2 strains.

1. Phosphoacetylglucosamine Mutase (ACGAMPM), EC 5.4.2.3
   N-acetyl-D-glucosamine 6-phosphate(2-) ⇌ N-Acetyl-D-glucosamine 1-phosphate  (cytoplasm)
   Genes: B444_RS0107275 or WP_017284473.1
   MetaNetX MNXR95250

2. UDP-N-Acetylglucosamine Diphosphorylase (UAGDP), EC 2.7.7.23
   N-Acetyl-D-glucosamine 1-phosphate + H+ + UTP → Diphosphate + UDP-N-acetyl-alpha-D-glucosamine(2-)  (cytoplasm)
   Genes: 1214223.3.316_5_4.peg
   MetaNetX MNXR105033

3. UDP-N-Acetylglucosamine 4-Epimerase (UAG4E), EC 5.1.3.7
   UDP-N-acetyl-alpha-D-glucosamine(2-) ⇌ UDP-N-acetyl-D-galactosamine(2-)  (cytoplasm)
   Genes: WP_017284541.1 or B444_RS0107740
   MetaNetX MNXR55978

4. UDP-N-acetylglucosamine acyltransferase (UAGAAT), EC 2.3.1.129
   (R)-3-Hydroxytetradecanoyl-[acyl-carrier protein] + UDP-N-acetyl-alpha-D-glucosamine(2-) ⇌ acyl carrier protein + UDP-3-O-(3-hydroxytetradecanoyl)-N-acetylglucosamine  (cytoplasm)
   Genes: B444_RS0105655 or lpxA
   MetaNetX MNXR38095

5. UDP-N-acetylglucosamine 1-carboxyvinyltransferase (EC 2.5.1.7) (UAGCVT_r)
   Phosphoenolpyruvate + UDP-N-acetyl-alpha-D-glucosamine(2-) ⇌ phosphate + UDP-N-acetyl-3-O-(1-carboxyvinyl)-D-glucosamine  (cytoplasm)
   Genes: B444_RS0102185 or WP_017283731.1
   MetaNetX MNXR55980

6. N-Acetylneuraminate 9-Phosphate Pyruvate-Lyase (Pyruvate-Phosphorylating) (ACNAM9PL), EC 2.5.1.57
   N-acetyl-D-mannosamine 6-phosphate(2-) + H2O + Phosphoenolpyruvate → N-Acetylneuraminate 9-phosphate + phosphate  (cytoplasm)
   Genes: WP_017284097.1
   MetaNetX MNXR95288

7. N-acetylneuraminate synthase (ACNAMS), EC 2.5.1.56, 4.1.3.19
   N-acetyl-D-mannosamine + H2O + Phosphoenolpyruvate → N-acetylneuraminate + phosphate  (cytoplasm)
   Genes: WP_017284097.1
   MetaNetX MNXR26433

8. CMP Sialic Acid Synthase (CMPSAS), EC 2.7.7.43
   N-acetylneuraminate + CTP → CMP-N-acetyl-beta-neuraminate(2-) + Diphosphate  (cytoplasm)
   Genes: B444_RS0104005
   MetaNetX MNXR68555

9. UDPglucosamine 4-epimerase (G4E)
   UDP-glucosamine ⇌ UDP-galactosamine  (cytoplasm)
   Genes: WP_017284541.1 or B444_RS0107740

10. Glutamine-Fructose-6-Phosphate Transaminase (GF6PTA), EC 2.6.1.16
   D-Fructose 6-phosphate + L-glutamine → D-Glucosamine 6-phosphate + L-glutamate  (cytoplasm)
   Genes: 1214223.3.1115.peg
   MetaNetX MNXR100107

Genes: B444_RS0107275, WP_017284473.1, WP_017284097.1, B444_RS0104005, WP_017284541.1, B444_RS0107740, 1214223.3.1115.peg, B444_RS0105655, lpxA, B444_RS0102185, WP_017283731.1, 1214223.3.316_5_4.peg